One subsystem of 380_genome (pavan-kumar-s/community_modelling), a genome-scale metabolic model of an organism or community that the file does not name: 13 reactions and 5 genes.

1. sucrose:phosphate alpha-D-glucosyltransferase, EC 2.4.1.7
   Phosphate + Sucrose → Glucose-1-phosphate + D-Fructose  (cytosol)
   Genes: NODE_18_56398_57777

2. ATP:D-fructose 6-phosphotransferase, EC 2.7.1.4
   ATP + D-Fructose → H+ + ADP + D-fructose-6-phosphate  (cytosol)

3. D-glucose-6-phosphate aldose-ketose-isomerase, EC 5.3.1.9
   D-glucose-6-phosphate ⇌ D-fructose-6-phosphate  (cytosol)
   Genes: NODE_2_126438_125131

4. beta-D-Glucose 6-phosphate ketol-isomerase, EC 5.3.1.9
   beta-D-Glucose 6-phosphate ⇌ D-fructose-6-phosphate  (cytosol)
   Genes: NODE_2_126438_125131

5. ATP:D-fructose 6-phosphotransferase, EC 2.7.1.4
   ATP + D-Fructose → H+ + ADP + 6-O-phosphonato-beta-D-fructofuranose  (cytosol)

6. alpha-D-Glucose 6-phosphate ketol-isomerase, EC 5.3.1.9
   6-O-phosphonato-alpha-D-glucopyranose ⇌ 6-O-phosphonato-beta-D-fructofuranose  (cytosol)
   Genes: NODE_2_126438_125131

7. alpha-D-Glucose 1-phosphate 1,6-phosphomutase, EC 5.4.2.2, 2.7.5.1
   Glucose-1-phosphate ⇌ D-glucose-6-phosphate  (cytosol)
   Genes: NODE_2_27381_25840

8. alpha-D-Glucose 6-phosphate ketol-isomerase, EC 5.3.1.9
   D-glucose-6-phosphate ⇌ beta-D-Glucose 6-phosphate  (cytosol)
   Genes: NODE_2_126438_125131

9. alpha-D-glucose 1,6-phosphomutase, EC 5.4.2.2, 2.7.5.1
   Glucose-1-phosphate ⇌ beta-D-Glucose 6-phosphate  (cytosol)
   Genes: NODE_2_27381_25840

10. D-Ribose 1,5-phosphomutase, EC 5.4.2.7, 2.7.5.6
   Ribose 1-phosphate ⇌ ribose-5-phosphate  (cytosol)
   Genes: NODE_11_115153_116265 or NODE_16_57717_56539 or NODE_2_27381_25840

11. alpha-D-Hexose 1-phosphate 1,6-phosphomutase, EC 5.4.2.2, 2.7.5.1
   alpha-D-Hexose 1-phosphate ⇌ alpha-D-Hexose 6-phosphate  (cytosol)
   Genes: NODE_2_27381_25840

12. D-Ribose 1,5-phosphomutase, EC 5.4.2.7, 2.7.5.6
   Ribose 1-phosphate ⇌ alpha-D-Ribose 5-phosphate  (cytosol)
   Genes: NODE_11_115153_116265 or NODE_16_57717_56539 or NODE_2_27381_25840

13. ATP:D-fructose 6-phosphotransferase, EC 2.7.1.4
   ATP + FRUCTOSE → H+ + ADP + 6-O-phosphonato-beta-D-fructofuranose  (cytosol)

Genes: NODE_2_126438_125131, NODE_18_56398_57777, NODE_2_27381_25840, NODE_11_115153_116265, NODE_16_57717_56539

Subsystem: sucrose degradation IV (sucrose phosphorylase)